Cardiolipin Biosynthesis CL(i-12:0/i-13:0/i-18:0/a-25:0) (SMP0051607, PW052515)

Organism: Homo sapiens
Category: Metabolite Pathway / Disease

Description:
Cardiolipin (CL) is an important component of the inner mitochondrial membrane where it constitutes about 20% of the total lipid composition. It is essential for the optimal function of numerous enzymes that are involved in mitochondrial energy metabolism. (Wikipedia) Cardiolipin biosynthesis occurs mainly in the mitochondria, but there also exists an alternative synthesis route for CDP-diacylglycerol that takes place in the endoplasmic reticulum. This second route may supplement this pathway. All membrane-localized enzymes are coloured dark green in the image. First, dihydroxyacetone phosphate (or glycerone phosphate) from glycolysis is used by the cytosolic enzyme glycerol-3-phosphate dehydrogenase [NAD(+)] to synthesize sn-glycerol 3-phosphate. Second, the mitochondrial outer membrane enzyme glycerol-3-phosphate acyltransferase esterifies an acyl-group to the sn-1 position of sn-glycerol 3-phosphate to form 1-acyl-sn-glycerol 3-phosphate (lysophosphatidic acid or LPA). Third, the enzyme 1-acyl-sn-glycerol-3-phosphate acyltransferase converts LPA into phosphatidic acid (PA or 1,2-diacyl-sn-glycerol 3-phosphate) by esterifying an acyl-group to the sn-2 position of the glycerol backbone. PA is then transferred to the inner mitochondrial membrane to continue cardiolipin synthesis. Fourth, magnesium-dependent phosphatidate cytidylyltransferase catalyzes the conversion of PA into CDP-diacylglycerol. Fifth, CDP-diacylglycerol--glycerol-3-phosphate 3-phosphatidyltransferase synthesizes phosphatidylglycerophosphate (PGP). Sixth, phosphatidylglycerophosphatase and protein-tyrosine phosphatase dephosphorylates PGP to form phosphatidylglycerol (PG). Last, cardiolipin synthase catalyzes the synthesis of cardiolipin by transferring a phosphatidyl group from a second CDP-diacylglycerol to PG. It requires a divalent metal cation cofactor. Newly synthesized cardiolipins undergo remodeling, a process carried out by the enzyme tafazzin. A mutated tafazzin gene disrupts this post-synthetic remodeling and causes Barth syndrome (BTHS), an X-linked human disease (PMID: 16973164). BTHS patients seem to lack acyl specificity and consequently, many potential cardiolipin species can exist (PMID: 16226238).

Reactions and transport:
1. NADH + Dihydroxyacetone phosphate + Hydrogen Ion => NAD + Glycerol 3-phosphate; catalyst: Glycerol-3-phosphate dehydrogenase [NAD(+)], cytoplasmic (GPD1)
2. Isododecanoyl-CoA + Glycerol 3-phosphate => Coenzyme A + LPA(i-12:0/0:0); catalyst: Glycerol-3-phosphate acyltransferase 1, mitochondrial (GPAM)
3. LPA(i-12:0/0:0) + Isotridecanoyl-CoA => PA(i-12:0/i-13:0) + Coenzyme A; catalyst: 1-acyl-sn-glycerol-3-phosphate acyltransferase epsilon (AGPAT5)
4. PA(i-12:0/i-13:0) + Cytidine triphosphate => Pyrophosphate + CDP-DG(i-12:0/i-13:0); catalyst: Phosphatidate cytidylyltransferase 2 (CDS2); EC 2.7.7.41
5. CDP-DG(i-12:0/i-13:0) + Glycerol 3-phosphate => Cytidine monophosphate + PGP(i-12:0/i-13:0); catalyst: CDP-diacylglycerol--glycerol-3-phosphate 3-phosphatidyltransferase, mitochondrial (PGS1); EC 2.7.8.5
6. Water + PGP(i-12:0/i-13:0) => PG(i-12:0/i-13:0) + Phosphate; catalyst: Phosphatidylglycerophosphatase and protein-tyrosine phosphatase 1 (PTPMT1)
7. PG(i-12:0/i-13:0) + CDP-DG(i-18:0/a-25:0) => Cytidine monophosphate + CL(i-12:0/i-13:0/i-18:0/a-25:0); catalyst: Cardiolipin synthase (CRLS1)

Linked pathways:
Glycolysis via Dihydroxyacetone phosphate

Proteins:
Phosphatidate cytidylyltransferase 2 (CDS2, O95674); Cardiolipin synthase (CRLS1, Q9UJA2); CDP-diacylglycerol--glycerol-3-phosphate 3-phosphatidyltransferase, mitochondrial (PGS1, Q32NB8); Glycerol-3-phosphate acyltransferase 1, mitochondrial (GPAM, Q9HCL2); Glycerol-3-phosphate dehydrogenase [NAD(+)], cytoplasmic (GPD1, P21695); Phosphatidylglycerophosphatase and protein-tyrosine phosphatase 1 (PTPMT1, Q8WUK0); 1-acyl-sn-glycerol-3-phosphate acyltransferase epsilon (AGPAT5, Q9NUQ2)

Metabolites:
CDP-DG(i-12:0/i-13:0); CDP-DG(i-18:0/a-25:0); CL(i-12:0/i-13:0/i-18:0/a-25:0); Coenzyme A; Cytidine monophosphate; Cytidine triphosphate; Dihydroxyacetone phosphate; Glycerol 3-phosphate; Hydrogen Ion; Isododecanoyl-CoA; Isotridecanoyl-CoA; LPA(i-12:0/0:0); NAD; NADH; PA(i-12:0/i-13:0); PG(i-12:0/i-13:0); PGP(i-12:0/i-13:0); Phosphate; Pyrophosphate; Water

References:
PMID 16678169, PMID 21173190, PMID 22409430, PMID 18238778, PMID 16460752, PMID 24549054, PMID 7772607, PMID 14702039, PMID 17974005